Threonine and Lysine Metabolism in an organism or community that the file does not name
Subsystem of ModelinRefCondition_thf_c (bgoli/cbmpy-dev), a genome-scale metabolic model of an organism or community that the file does not name. It holds 10 reactions.
The model file names no subsystems; reactions are grouped by the subsystem or pathway that their identifiers have in BiGG, VMH, KEGG or MetaCyc, so a group may be only a fragment of its pathway.

1. homoserine kinase (HSK), EC 2.7.1.39
   ATP + L-Homoserine → ADP + H+ + O-Phospho-L-homoserine  (cytosol)

2. threonine synthase (THRS), EC 4.2.3.1
   H2O + O-Phospho-L-homoserine → Phosphate + L-Threonine  (cytosol)

3. succinyl-diaminopimelate desuccinylase (SDPDS), EC 3.5.1.18
   H2O + N-Succinyl-LL-2,6-diaminoheptanedioate → LL-2,6-Diaminoheptanedioate + Succinate  (cytosol)

4. diaminopimelate epimerase (DAPE), EC 5.1.1.7
   LL-2,6-Diaminoheptanedioate ⇌ meso-2,6-Diaminoheptanedioate  (cytosol)

5. diaminopimelate decarboxylase (DAPDC), EC 4.1.1.20
   H+ + meso-2,6-Diaminoheptanedioate → CO2 + L-Lysine  (cytosol)

6. lysine decarboxylase (LYSDC), EC 4.1.1.18
   H+ + L-Lysine → CO2 + 1,5-Diaminopentane  (cytosol)

7. succinyldiaminopimelate transaminase (SDPTA), EC 2.6.1.17
   2-Oxoglutarate + N-Succinyl-LL-2,6-diaminoheptanedioate ⇌ L-Glutamate + N-Succinyl-2-L-amino-6-oxoheptanedioate  (cytosol)

8. dihydrodipicolinate synthase (DHDPS)
   Pyruvate + L-Aspartate 4-semialdehyde → H+ + 2 H2O + 2,3-Dihydrodipicolinate  (cytosol)

9. dihydrodipicolinate reductase (NADPH) (DHDPRy), EC 1.3.1.26
   H+ + NADPH + 2,3-Dihydrodipicolinate → NADP+ + 2,3,4,5-Tetrahydrodipicolinate  (cytosol)

10. tetrahydrodipicolinate succinylase (THDPS), EC 2.3.1.117
   H2O + 2,3,4,5-Tetrahydrodipicolinate + Succinyl-CoA → CoA + N-Succinyl-2-L-amino-6-oxoheptanedioate  (cytosol)